KBase model GCF_000022965.1: genome-scale metabolic model of Bifidobacterium animalis subsp. lactis DSM 10140

The model has 855 reactions, 833 metabolites and 460 genes. Metabolites by compartment: cytosol 761, extracellular space 72.
The model file names no subsystems; reactions are grouped by the subsystem or pathway that their identifiers have in BiGG, VMH, KEGG or MetaCyc, so a group may be only a fragment of its pathway.

Subsystems (reactions, genes):
- Reactions with no subsystem: 167, 140
- Exchange and demand reactions: 74, 0
- Glycerophospholipid metabolism: 72, 9
- Transport: 48, 24
- Purine metabolism: 42, 32
- Pyrimidine metabolism: 28, 23
- Phenylalanine, tyrosine and tryptophan biosynthesis: 19, 14
- Transport, Inner Membrane: 19, 29
- Porphyrin and chlorophyll metabolism: 18, 3
- Glycine, serine and threonine metabolism: 17, 17
- Lipopolysaccharide biosynthesis: 16, 1
- Terpenoid backbone biosynthesis: 13, 6
- Arginine and proline metabolism: 12, 8
- Glycolysis / Gluconeogenesis: 12, 16
- Nicotinate and nicotinamide metabolism: 11, 10
- Pentose phosphate pathway: 11, 11
- Ubiquinone and other terpenoid-quinone biosynthesis: 11, 4
- Starch and sucrose metabolism: 10, 8
- Histidine metabolism: 10, 9
- Pantothenate and CoA biosynthesis: 10, 7
- Cysteine and methionine metabolism: 10, 12
- Alanine, aspartate and glutamate metabolism: 10, 14
- Lipopolysaccharide Biosynthesis / Recycling: 10, 0
- Valine, leucine and isoleucine biosynthesis: 9, 7
- Lysine biosynthesis: 9, 6
- Riboflavin metabolism: 9, 1
- Galactose metabolism: 9, 7
- Folate biosynthesis: 8, 3
- One carbon pool by folate: 8, 5
- Amino sugar and nucleotide sugar metabolism: 8, 7
- Peptidoglycan biosynthesis: 7, 4
- Alternate Carbon Metabolism: 7, 8
- Pentose and glucuronate interconversions: 7, 6
- Vitamin B6 metabolism: 7, 6
- Thiamine metabolism: 7, 4
- Inorganic Ion Transport and Metabolism: 7, 11
- Citrate cycle (TCA cycle): 6, 5
- Streptomycin biosynthesis: 5, 5
- Fatty acid biosynthesis: 5, 4
- Cofactor and Prosthetic Group Biosynthesis: 5, 1
- Oxidative Phosphorylation: 4, 7
- Propanoate metabolism: 4, 4
- Inositol phosphate metabolism: 3, 2
- Carbon fixation in photosynthetic organisms: 3, 3
- Valine, leucine and isoleucine degradation: 3, 1
- Pyruvate metabolism: 3, 5
- D-Glutamine and D-glutamate metabolism: 3, 3
- Glycerolipid metabolism: 2, 3
- Taurine and hypotaurine metabolism: 2, 2
- Phenylalanine metabolism: 2, 2
- Citric Acid Cycle: 2, 2
- Fructose and mannose metabolism: 2, 2
- Glutathione metabolism: 2, 2
- D-Alanine metabolism: 2, 1
- long-chain fatty acid activation: 2, 3
- Fatty acid synthesis: 2, 0
- superpathway of chorismate metabolism: 2, 0
- beta-Alanine metabolism: 2, 0
- Lipid A-core biosynthesis (E. coli K-12): 2, 0
- S-adenosyl-L-methionine cycle I: 1, 1
- (aminomethyl)phosphonate degradation: 1, 1
- Methionine Metabolism: 1, 1
- Transport, Vacuolar: 1, 0
- Purine and Pyrimidine Biosynthesis: 1, 3
- glycerol degradation I: 1, 1
- Peptidoglycan Metabolism: 1, 1
- Lipoic acid metabolism: 1, 1
- Lysine degradation: 1, 0
- Methane metabolism: 1, 1
- Nitrogen metabolism: 1, 1
- heterolactic fermentation: 1, 1
- ATP biosynthesis: 1, 5
- Butanoate metabolism: 1, 3
- enterobacterial common antigen biosynthesis: 1, 1
- aerobic respiration I (cytochrome c): 1, 2
- Glyoxylate and dicarboxylate metabolism: 1, 1
- Benzoate degradation: 1, 3
- Carbon fixation pathways in prokaryotes: 1, 2
- Channel-type facilitator: 1, 2
- Nucleotide Metabolism: 1, 1
- superpathway of histidine, purine, and pyrimidine biosynthesis: 1, 3
- Respiration: 1, 1
- superpathway of purine nucleotides de novo biosynthesis II: 1, 1
- pentose phosphate pathway (oxidative branch) I: 1, 1
- Fatty acid activation: 1, 3
- L-leucine degradation I: 1, 0
- D-arabinose degradation II: 1, 0
- Transport, extracellular: 1, 0
- L-isoleucine degradation I: 1, 0
- Toluene degradation: 1, 0
- Valine, leucine, and isoleucine metabolism: 1, 0
- L-lysine biosynthesis I: 1, 0
- Lipids: 1, 0
- Teichoic acid biosynthesis: 1, 0

Biomass reaction GramNegativeBiomass auto biomass: 35.5403 H2O + 40.1102 ATP + 0.00309647 NAD + 0.00309647 NADP + 0.00309647 CoA + 0.00309647 FAD + 0.00309647 Pyridoxal phosphate + 0.00309647 S-Adenosyl-L-methionine + 0.219088 L-Glutamate + 0.00309647 Heme + 0.00309647 Mn2+ + 0.50987 Glycine + 0.00309647 Zn2+ + 0.427934 L-Alanine + 0.135407 GTP + 0.285438 L-Lysine + 0.200831 L-Aspartate + 0.00309647 GSH + 0.00309647 Sulfate + 0.246697 L-Arginine + 0.0841036 CTP + 0.219088 L-Glutamine + 0.179456 L-Serine + 0.00309647 TPP + 0.00309647 Cu2+ + 0.127801 L-Methionine + 0.0908319 UTP + 0.00309647 Ca2+ + 0.0472019 L-Tryptophan + 0.154519 L-Phenylalanine + 0.120677 L-Tyrosine + 0.0761465 L-Cysteine + 0.00309647 Tetrahydrofolate + 0.00309647 Cl- + 0.375389 L-Leucine + 0.012655 dATP + 0.00309647 Putrescine + 0.0792636 L-Histidine + 0.184355 L-Proline + 0.200831 L-Asparagine + 0.00309647 Co2+ + 0.352233 L-Valine + 0.211073 L-Threonine + 0.00309647 Calomide + 0.00309647 10-Formyltetrahydrofolate + 0.00309647 K+ + 0.00309647 Riboflavin + 0.0193829 dGTP + 0.00309647 Mg + 0.00309647 Spermidine + 0.241799 L-Isoleucine + 0.00309647 5-Methyltetrahydrofolate + 0.0193829 dCTP + 0.012655 TTP + 0.00309647 Siroheme + 0.0250106 Bactoprenyl diphosphate + 0.00309647 Fe2+ + 0.00309647 fe3 + 0.00309647 ACP + 0.00309647 2-Demethylmenaquinone 8 + 0.0250106 core oligosaccharide lipid A + 0.00309647 Menaquinone 8 + 0.010648 phosphatidylethanolamine dioctadecanoyl + 0.010648 Phosphatidylglycerol dioctadecanoyl + 0.00309647 Ubiquinone-8 + 0.0250106 Peptidoglycan polymer (n subunits) + 0.010648 Diisoheptadecanoylphosphatidylethanolamine + 0.010648 Dianteisoheptadecanoylphosphatidylethanolamine + 0.010648 Diisoheptadecanoylphosphatidylglycerol + 0.010648 Dianteisoheptadecanoylphosphatidylglycerol + 0.010648 Stearoylcardiolipin (B. subtilis) + 0.010648 Isoheptadecanoylcardiolipin (B. subtilis) + 0.010648 Anteisoheptadecanoylcardiolipin (B. subtilis) + Protein biosynthesis + DNA replication + RNA transcription => 40 ADP + 39.9969 Phosphate + 0.484594 PPi + 40 H+ + 0.00309647 Dimethylbenzimidazole + 0.00309647 Cobinamide + Biomass + 0.00309647 apo-ACP + 0.0250106 Peptidoglycan polymer (n-1 subunits)